# Thiamine metabolism - Buchnera aphidicola BCc
KEGG pathway bcc00730
Organism: Buchnera aphidicola BCc (Prokaryotes > Bacteria > Enterobacteria > Buchnera)
Derived from the reference map by orthology, which does not show that the pathway is active here.
Class: Metabolism > Metabolism of cofactors and vitamins

## Reactions
* Thiamin diphosphate => Thiamin triphosphate. Thiamin diphosphate + ADP <=> Thiamin triphosphate + AMP (R11319, EC 2.7.4.3). Catalysed by adenylate kinase: adk (BCc_303).
* [Enzyme]-cysteine + L-Cysteine => [Enzyme]-S-sulfanylcysteine. [Enzyme]-cysteine + L-Cysteine <=> [Enzyme]-S-sulfanylcysteine + L-Alanine (R07460, EC 2.8.1.7). Catalysed by cysteine desulfurase: iscS (BCc_391).
